One subsystem of metaCyc (sthiele/pyasp), a genome-scale metabolic model of an organism or community that the file does not name: 13 reactions.
The model file names no subsystems; reactions are grouped by the subsystem or pathway that their identifiers have in BiGG, VMH, KEGG or MetaCyc, so a group may be only a fragment of its pathway.

reaction | equation | compartment | EC | gene rule | PMID
homomethionine,NADPH:oxygen oxidoreductase (N-hydroxylating,decarboxylating) | homomethionine: C6H13NO2S + NADPH: C21H26N7O17P3 + oxygen: O2 <=> H+: H + 4-methylthiobutanaldoxime: C5H11NOS + NADP+: C21H25N7O17P3 + H2O: H2O + CO2: CO2 | CCO-CYTOSOL | - | - | -
RXN-11414 | 4-methylthiobutanaldoxime: C5H11NOS + NADPH: C21H26N7O17P3 + oxygen: O2 <=> 4-methylthiobutanonitrile oxide: C5H9NOS + NADP+: C21H25N7O17P3 + H2O: H2O | CCO-CYTOSOL | - | - | -
RXN-11422 | 4-methylthiobutanonitrile oxide: C5H9NOS + glutathione: C10H16N3O6S <=> 4-methylthiobutylhydroximoyl-glutathione: C15H25N4O7S2 | CCO-CYTOSOL | - | - | -
RXN-11430 | 4-methylthiobutylhydroximoyl-glutathione: C15H25N4O7S2 + H2O: H2O <=> 4-methylthiobutylhydroximoyl-cysteinylglycine: C10H19N3O4S2 + L-glutamate: C5H8NO4 | CCO-CYTOSOL | - | - | -
RXN-11438 | 4-methylthiobutylhydroximoyl-cysteinylglycine: C10H19N3O4S2 + H2O: H2O <=> 4-methylthiobutylhydroximate: C5H11NOS2 | CCO-CYTOSOL | - | - | -
UDP-glucose:4-methylthiobutylthiohydroximateS-beta-D-glucosyltransferase | UDP-D-glucose: C15H24N2O17P2 + 4-methylthiobutylhydroximate: C5H11NOS2 <=> H+: H + 3-methylthiopropyl-desulfoglucosinolate: C11H21NO6S2 + UDP: C9H11N2O12P2 | CCO-CYTOSOL | - | - | -
RXN-2222 | 3-methylsulfinylpropyl-glucosinolate: C11H20NO10S3 + oxygen: O2 <=> H+: H + 2-propenyl-glucosinolate: C10H16NO9S2 + methanesulfonate: CH3O3S | CCO-CYTOSOL | - | - | -
3'-phosphoadenylyl-sulfate:3-methylthiopropyl-desulfoglucosinolatesulfotransferase | 3-methylthiopropyl-desulfoglucosinolate: C11H21NO6S2 + phosphoadenosine-5'-phosphosulfate: C10H11N5O13P2S <=> adenosine 3',5'-bisphosphate: C10H11N5O10P2 + H+: H + 3-methylthiopropyl-glucosinolate: C11H20NO9S3 | CCO-CYTOSOL | - | - | -
RXN-8052 | S-(4-methylthiobutylhydroximoyl)-L-cysteine: C8H16N2O3S2 + H2O: H2O <=> H+: H + 4-methylthiobutylhydroximate: C5H11NOS2 + pyruvate: C3H3O3 + ammonia: H3N | CCO-CYTOSOL | - | - | -
RXN-2221 | 3-methylthiopropyl-glucosinolate: C11H20NO9S3 <=> 3-methylsulfinylpropyl-glucosinolate: C11H20NO10S3 | CCO-CYTOSOL | - | - | -
RXN-2223 | 3-methylsulfinylpropyl-glucosinolate: C11H20NO10S3 <=> 3-hydroxypropyl-glucosinolate: C10H18NO10S2 | CCO-CYTOSOL | - | - | -
RXN-11445 | 3-hydroxypropyl-glucosinolate: C10H18NO10S2 + sinapoyl-CoA: C32H42N7O20P3S <=> 3-sinapoyloxypropylglucosinolate: C21H28NO14S2 + coenzyme A: C21H32N7O16P3S | CCO-CYTOSOL | - | - | -
RXN-2224 | 3-hydroxypropyl-glucosinolate: C10H18NO10S2 + benzoyl-CoA: C28H36N7O17P3S <=> 3-benzoyloxypropyl-glucosinolate: C17H22NO11S2 + coenzyme A: C21H32N7O16P3S | CCO-CYTOSOL | - | - | -

Subsystem: glucosinolate biosynthesis from homomethionine